De Novo Triacylglycerol Biosynthesis TG(21:0/13:0/i-12:0) (SMP0102147, PW103187)

Organism: Mus musculus
Category: Metabolic

Description
A triglyceride (TG, triacylglycerol, TAG, or triacylglyceride) is an ester derived from glycerol and three fatty acids. Triglycerides are the main constituents of body fat in humans and other animals, as well as vegetable fat. They are also present in the blood to enable the bidirectional transference of adipose fat and blood glucose from the liver, and are a major component of human skin oils (Wikipedia). De novo biosynthesis of triglycerides is also known as the phosphatidic acid pathway, and it is mainly associated with the liver and adipose tissue. All membrane-localized enzymes are coloured dark green in the image. First, dihydroxyacetone phosphate (or glycerone phosphate) from glycolysis is used by the cytosolic enzyme glycerol-3-phosphate dehydrogenase [NAD(+)] to synthesize sn-glycerol 3-phosphate. Second, the mitochondrial outer membrane enzyme glycerol-3-phosphate acyltransferase esterifies an acyl-group to the sn-1 position of sn-glycerol 3-phosphate to form 1-acyl-sn-glycerol 3-phosphate (lysophosphatidic acid or LPA). The next three steps are localized to the endoplasmic reticulum membrane. The enzyme 1-acyl-sn-glycerol-3-phosphate acyltransferase converts LPA into phosphatidic acid (1,2-diacyl-sn-glycerol 3-phosphate) by esterifying an acyl-group to the sn-2 position of the glycerol backbone. Next, magnesium-dependent phosphatidate phosphatase catalyzes the conversion of phosphatidic acid into diacylglycerol. Last, the enzyme diacylglycerol O-acyltransferase synthesizes triacylglycerol from diacylglycerol and a fatty acyl-CoA.

Steps
1. NADH + Dihydroxyacetone phosphate + Hydrogen Ion => NAD + Glycerol 3-phosphate; catalyst: Glycerol-3-phosphate dehydrogenase [NAD(+)], cytoplasmic (Gpd1)
2. Heneicosanoyl-CoA + Glycerol 3-phosphate => Coenzyme A + LPA(21:0/0:0); catalyst: Glycerol-3-phosphate acyltransferase 1, mitochondrial (Gpam)
3. Transport: LPA(21:0/0:0) [Mitochondrial Outer Membrane] => LPA(21:0/0:0) [Endoplasmic Reticulum Membrane]
4. LPA(21:0/0:0) + Tridecanoyl-CoA => Coenzyme A + PA(21:0/13:0); catalyst: 1-acyl-sn-glycerol-3-phosphate acyltransferase beta (Agpat2)
5. Water + PA(21:0/13:0) => Phosphate + DG(21:0/13:0/0:0); catalyst: Phosphatidate phosphatase LPIN1 (Lpin1)
6. Isododecanoyl-CoA + DG(21:0/13:0/0:0) => Coenzyme A + TG(21:0/13:0/i-12:0); catalyst: Diacylglycerol O-acyltransferase 1 (Dgat1)

Linked pathways
Glycolysis via Dihydroxyacetone phosphate

Proteins
Diacylglycerol O-acyltransferase 1 (Dgat1, Q9Z2A7); Glycerol-3-phosphate acyltransferase 1, mitochondrial (Gpam, Q61586); Phosphatidate phosphatase LPIN1 (Lpin1, Q91ZP3); 1-acyl-sn-glycerol-3-phosphate acyltransferase beta (Agpat2, Q8K3K7); Glycerol-3-phosphate dehydrogenase [NAD(+)], cytoplasmic (Gpd1, P13707)

Metabolites
Coenzyme A; DG(21:0/13:0/0:0); Dihydroxyacetone phosphate; Glycerol 3-phosphate; Heneicosanoyl-CoA; Hydrogen Ion; Isododecanoyl-CoA; LPA(21:0/0:0); NAD; NADH; PA(21:0/13:0); Phosphate; TG(21:0/13:0/i-12:0); Tridecanoyl-CoA; Water